One subsystem of Pseudomonas_aeruginosa_S86968_SEED_model (liaochen1988/Source_code_for_Pseudomonas_Metabolomics_Paper), a genome-scale metabolic model of Pseudomonas aeruginosa: 5 reactions and 6 genes.
The model file names no subsystems; reactions are grouped by the subsystem or pathway that their identifiers have in BiGG, VMH, KEGG or MetaCyc, so a group may be only a fragment of its pathway.

- ATP + D-Ribulose5-phosphate <=> ADP + H+ + D-Ribulose 1,5-bisphosphate in the cytosol_0. ATP:D-ribulose-5-phosphate 1-phosphotransferase (EC 2.7.1.19), encoded by fig|287.6631.peg.3397.
- Sedoheptulose 1,7-bisphosphate <=> Glycerone-phosphate + D-Erythrose4-phosphate in the cytosol_0. Sedoheptulose 1,7-bisphosphate D-glyceraldehyde-3-phosphate-lyase (EC 4.1.2.-, 4.1.2.13), encoded by fig|287.6631.peg.601.
- D-fructose-6-phosphate + Glyceraldehyde3-phosphate <=> D-Xylulose5-phosphate + D-Erythrose4-phosphate in the cytosol_0. D Fructose 6 phosphate D glyceraldehyde 3 phosphate glycolaldehyde transferase (EC 2.2.1.1), encoded by fig|287.6631.peg.594.
- H2O + Sedoheptulose 1,7-bisphosphate => Phosphate + Sedoheptulose7-phosphate in the cytosol_0. Sedoheptulose 1,7-bisphosphate 1-phosphohydrolase (EC 3.1.3.11, 3.1.3.37), encoded by fig|287.6631.peg.11.
- Phosphate + D-fructose-6-phosphate => H2O + Acetylphosphate + D-Erythrose4-phosphate in the cytosol_0. D fructose 6 phosphate D erythrose 4 phosphate lyase adding phosphate acetyl phosphate forming (EC 4.1.2.22), encoded by fig|287.6631.peg.1452 or fig|287.6631.peg.2359.

Genes: fig|287.6631.peg.3397, fig|287.6631.peg.601, fig|287.6631.peg.11, fig|287.6631.peg.1452, fig|287.6631.peg.2359, fig|287.6631.peg.594

Subsystem: Carbon fixation in photosynthetic organisms